One subsystem of Path2Models BMID000000140882, a genome-scale metabolic model of Streptococcus pyogenes serotype M1 (strain ATCC BAA-947 / MGAS5005): 6 reactions and 16 genes.
The model assigns no subsystems; reactions are grouped by the KEGG pathway of their KEGG reaction, so a group may be only a fragment of its pathway. Arrows are two-way because the pipeline did not curate directions.

- D-xylulose 5-phosphate(2-) ⇌ D-ribulose 5-phosphate(2-) in the intracellular. D-Ribulose-5-phosphate 3-epimerase (EC 5.1.3.1), encoded by M5005_Spy_0224 or MetaCyc_GHFC_274_MONOMER. KEGG R01529.
- H(+) + 3-dehydro-L-gulonate 6-phosphate ⇌ L-xylulose 5-phosphate(2-) + CO(2) in the intracellular. 3-dehydro-L-gulonate-6-phosphate carboxy-lyase (EC 4.1.1.85), encoded by M5005_Spy_0151 or MetaCyc_GHFC_201_MONOMER. KEGG R07125.
- L-xylulose 5-phosphate(2-) ⇌ L-ribulose 5-phosphate(2-) in the intracellular. L-ribulose-5-phosphate 3-epimerase (EC 5.-.-.-, 5.1.3.1, 5.1.3.22), encoded by M5005_Spy_0152 or MetaCyc_GHFC_202_MONOMER. KEGG R03244.
- D-xylulose 5-phosphate(2-) ⇌ L-ribulose 5-phosphate(2-) in the intracellular. L-ribulose-5-phosphate 4-epimerase (EC 5.1.3.4), encoded by M5005_Spy_0153 or MetaCyc_GHFC_203_MONOMER. KEGG R05850.
- H(+) + diphosphate(3-) + UDP-D-glucose(2-) ⇌ H(+) + UTP (3-) + alpha-D-glucose 1-phosphate(2-) in the intracellular. UTP:alpha-D-glucose-1-phosphate uridylyltransferase (EC 2.7.7.9), encoded by M5005_Spy_0192 or M5005_Spy_1853 or MetaCyc_GHFC_242_MONOMER or MetaCyc_GHFC_1934_MONOMER. KEGG R00289.
- H2O + UDP-D-glucose(2-) + 2 NAD(+) ⇌ 3 H(+) + 2 NADH(2-) + UDP-alpha-D-glucuronate(3-) in the intracellular. UDP-glucose:NAD+ 6-oxidoreductase (EC 1.1.1.22), encoded by M5005_Spy_0449 or M5005_Spy_1852 or MetaCyc_GHFC_504_MONOMER or MetaCyc_GHFC_1933_MONOMER. KEGG R00286.

Subsystem: Pentose and glucuronate interconversions